Transport, Mitochondrial in Saccharomyces cerevisiae S288C
Subsystem of cerevisiaeMod3 (notblank/Sacaromises-B-and-C), a genome-scale metabolic model of Saccharomyces cerevisiae S288C. It holds 119 reactions and 21 genes.
The model file names no subsystems; reactions are grouped by the subsystem or pathway that their identifiers have in BiGG, VMH, KEGG or MetaCyc, so a group may be only a fragment of its pathway.

- 2-Dehydro-3-deoxy-D-arabino-heptonate 7-phosphate [cytosol] <-> 2-Dehydro-3-deoxy-D-arabino-heptonate 7-phosphate [mitochondria]. 2 Dehydro 3 deoxy D arabino heptonate7 phohsphate mitochondrial transport via diffusion, no gene assigned.
- 2-Dehydropantoate [cytosol] <-> 2-Dehydropantoate [mitochondria]. 2 Dehydropantoate mitochondrial transport, no gene assigned.
- 2 methylbutyraldehyde [cytosol] <-> 2 methylbutyraldehyde [mitochondria]. 2 Methylbutanal transport  mitochondrial, no gene assigned.
- 2 methyl 1 butanol [cytosol] <-> 2 methyl 1 butanol [mitochondria]. 2 methyl 1 butanol transport  mitochondrial, no gene assigned.
- 2 methylpropanal [cytosol] <-> 2 methylpropanal [mitochondria]. 2 methylpropanal transport  mitochondrial, no gene assigned.
- 2-Oxobutanoate [cytosol] <-> 2-Oxobutanoate [mitochondria]. 2obut transporter  mitochondrial, no gene assigned.
- 2 Oxoadipate [mitochondria] -> 2 Oxoadipate [cytosol]. 2 oxoadipate transport out of mitochondria via diffusion, no gene assigned.
- 2 phenylethanol [mitochondria] <-> 2 phenylethanol [cytosol]. 2 phenylethanol reversible transport  mitochondrial, no gene assigned.
- 3-(4-Hydroxyphenyl)pyruvate [cytosol] + H+ [cytosol] <-> 3-(4-Hydroxyphenyl)pyruvate [mitochondria] + H+ [mitochondria]. 3  4 hydroxyphenyl pyruvate mitochondrial transport via proton symport, no gene assigned.
- 3-Carboxy-3-hydroxy-4-methylpentanoate [cytosol] <-> 3-Carboxy-3-hydroxy-4-methylpentanoate [mitochondria]. 2 Isopropylmalate transport  diffusion  mitochondrial, no gene assigned.
- 3-Carboxy-4-methyl-2-oxopentanoate [cytosol] <-> 3-Carboxy-4-methyl-2-oxopentanoate [mitochondria]. 3 Carboxy 4 methyl 2 oxopentanoate transport  diffusion  mitochondrial, no gene assigned.
- 3 Hexaprenyl 4 5 dihydroxybenzoate [cytosol] <-> 3 Hexaprenyl 4 5 dihydroxybenzoate [mitochondria]. 3 Hexaprenyl 4 5 dihydroxybenzoate transport  mitochondrial, no gene assigned.
- 3 Methylbutanal [cytosol] <-> 3 Methylbutanal [mitochondria]. 3 methylbutanal transport  mitochondrial, no gene assigned.
- 3-Methyl-2-oxobutanoate [cytosol] <-> 3-Methyl-2-oxobutanoate [mitochondria]. 3 methyl 2 oxobutanoate transport  diffusion  mitochondrial, no gene assigned.
- (S)-3-Methyl-2-oxopentanoate [cytosol] <-> (S)-3-Methyl-2-oxopentanoate [mitochondria]. 3 Methyl 2 oxopentanoate transport  diffusion  mitochondrial, no gene assigned.
- 3 Hexaprenyl 4 hydroxybenzoate [cytosol] <-> 3 Hexaprenyl 4 hydroxybenzoate [mitochondria]. 3 Octaprenyl 4 hydroxybenzoate mitochondrial transport, no gene assigned.
- 4-Aminobutanal [cytosol] <-> 4-Aminobutanal [mitochondria]. 4 aminobutanal mitochondrial transport via diffusion, no gene assigned.
- 4-Aminobutanoate [cytosol] <-> 4-Aminobutanoate [mitochondria]. 4 aminobutanoate mitochondrial transport via diffusion, no gene assigned.
- 4-Aminobenzoate [cytosol] <-> 4-Aminobenzoate [mitochondria]. 4 Aminobenzoate mitochondrial transport via diffusion, no gene assigned.
- 4 Hydroxy 2 oxoglutarate [cytosol] <-> 4 Hydroxy 2 oxoglutarate [mitochondria]. 4 hydroxy 2 oxoglutarate mitochondrial transport via diffusion, no gene assigned.
- 4-Hydroxybenzoate [cytosol] <-> 4-Hydroxybenzoate [mitochondria]. 4 Hydroxybenzoate mitochondrial transport, no gene assigned.
- Trans 4 Hydroxy L proline [cytosol] <-> Trans 4 Hydroxy L proline [mitochondria]. Trans 4 hydroxy L proline mitochondrial transport via diffusion, no gene assigned.
- Acetaldehyde [mitochondria] <-> Acetaldehyde [cytosol]. Acetaldehyde mitochondrial diffusion, no gene assigned.
- O Acetylcarnitine [cytosol] -> O Acetylcarnitine [mitochondria]. O acetylcarnintine transport into mitochondria via diffusion, no gene assigned.
- Acetate [cytosol] <-> Acetate [mitochondria]. Acetate transport  mitochondrial, no gene assigned.
- Adenine [cytosol] <-> Adenine [mitochondria]. Adenine reversible transport  mitochondria, no gene assigned.
- S-Adenosyl-L-homocysteine [cytosol] <-> S-Adenosyl-L-homocysteine [mitochondria]. S adenosyl L homocysteine reversible transport  mitochondrial, no gene assigned.
- L-Alanine [mitochondria] -> L-Alanine [cytosol]. Alanine transport from mitochondia to cytoplasm, no gene assigned.
- S-Adenosyl-L-methionine [cytosol] <-> S-Adenosyl-L-methionine [mitochondria]. S Adenosyl L methionine reversible transport  mitochondrial, encoded by PET8.
- L-Arginine [cytosol] + H+ [cytosol] <-> L-Arginine [mitochondria] + H+ [mitochondria]. Arginine mitochondrial transport via proton symport, no gene assigned.
- L-Asparagine [cytosol] + H+ [cytosol] <-> L-Asparagine [mitochondria] + H+ [mitochondria]. Asparagine mitochondrial transport via proton transport, no gene assigned.
- ADP [cytosol] + ATP [mitochondria] + H+ [cytosol] -> ADP [mitochondria] + ATP [cytosol] + H+ [mitochondria]. ADPATP transporter  mitochondrial, encoded by AAC3 or PET9 or AAC1.
- Citrate [cytosol] + Phosphoenolpyruvate [mitochondria] <-> Citrate [mitochondria] + Phosphoenolpyruvate [cytosol]. Citrate transport  mitochondrial, encoded by CTP1.
- Citrate [cytosol] + L-Malate [mitochondria] <-> Citrate [mitochondria] + L-Malate [cytosol]. Citrate transport  mitochondrial, encoded by CTP1 or unknown gene.
- Citrate [cytosol] + Isocitrate [mitochondria] <-> Citrate [mitochondria] + Isocitrate [cytosol]. Citrate transport  mitochondrial, encoded by CTP1.
- L-Malate [cytosol] + Phosphate [mitochondria] <-> L-Malate [mitochondria] + Phosphate [cytosol]. Malate transport  mitochondrial, encoded by DIC1.
- CO2 [cytosol] <-> CO2 [mitochondria]. CO2 transport  diffusion   mitochondrial, no gene assigned.
- CoA [cytosol] -> CoA [mitochondria]. CoA transporter  mitochondrial   irreversible, encoded by LEU5.
- O Acetylcarnitine [cytosol] + L-Carnitine [mitochondria] -> O Acetylcarnitine [mitochondria] + L-Carnitine [cytosol]. Carnithine acetylcarnithine carrier  mitochondrial, encoded by CRC1.
- L-Carnitine [mitochondria] -> L-Carnitine [cytosol]. L carnitine transport out of mitochondria via diffusion, no gene assigned.
- CMP [mitochondria] + CTP [cytosol] + 2 H+ [cytosol] -> CMP [cytosol] + CTP [mitochondria] + 2 H+ [mitochondria]. CTPCMP antiport, encoded by RIM2.
- Dihydroxyacetone phosphate [mitochondria] -> Dihydroxyacetone phosphate [cytosol]. Dihydroxyacetone phosphate transport  mitochondrial, no gene assigned.
- 7,8-Dihydrofolate [cytosol] <-> 7,8-Dihydrofolate [mitochondria]. Dihydrofolate reversible mitochondrial transport, no gene assigned.
- Dihydroneopterin [cytosol] <-> Dihydroneopterin [mitochondria]. Dhnpt mitochondrial transport (EC 5.1.99.), no gene assigned.
- Dihydropteroate [cytosol] <-> Dihydropteroate [mitochondria]. Dihydropteroate mitochondrial transport via diffusion, no gene assigned.
- H+ [cytosol] + D-Lactate [cytosol] <-> H+ [mitochondria] + D-Lactate [mitochondria]. D lactate transport  mitochondrial, no gene assigned.
- D-Lactate [cytosol] + Pyruvate [mitochondria] <-> D-Lactate [mitochondria] + Pyruvate [cytosol]. D lactatepyruvate antiport  mitochondrial, no gene assigned.
- H+ [cytosol] + Pyruvate [cytosol] <-> H+ [mitochondria] + Pyruvate [mitochondria]. Pyruvate mitochondrial transport via proton symport, no gene assigned.
- L erythro 4 Hydroxyglutamate [cytosol] <-> L erythro 4 Hydroxyglutamate [mitochondria]. L erythro 4 hydroxyglutamate mitochondrial transport via diffusion, no gene assigned.
- D-Erythrose 4-phosphate [cytosol] <-> D-Erythrose 4-phosphate [mitochondria]. D erythrose 4 phosphate mtiochondrial transport via diffusion, no gene assigned.
- Ethanol [cytosol] <-> Ethanol [mitochondria]. Ethanol transport to mitochondria  diffusion, no gene assigned.
- Dodecanoyl-ACP (n-C12:0ACP) [mitochondria] -> Dodecanoyl-ACP (n-C12:0ACP) [cytosol]. Fatty acyl ACP mitochondrial transport, no gene assigned.
- Myristoyl-ACP (n-C14:0ACP) [mitochondria] -> Myristoyl-ACP (n-C14:0ACP) [cytosol]. Fatty acyl ACP mitochondrial transport, no gene assigned.
- Cis-tetradec-7-enoyl-[acyl-carrier protein] (n-C14:1) [mitochondria] -> Cis-tetradec-7-enoyl-[acyl-carrier protein] (n-C14:1) [cytosol]. Fatty acyl ACP mitochondrial transport, no gene assigned.
- Palmitoyl-ACP (n-C16:0ACP) [mitochondria] -> Palmitoyl-ACP (n-C16:0ACP) [cytosol]. Fatty acyl ACP mitochondrial transport, no gene assigned.
- Cis-hexadec-9-enoyl-[acyl-carrier protein] (n-C16:1) [mitochondria] -> Cis-hexadec-9-enoyl-[acyl-carrier protein] (n-C16:1) [cytosol]. Fatty acyl ACP mitochondrial transport, no gene assigned.
- Octadecanoyl-ACP (n-C18:0ACP) [mitochondria] -> Octadecanoyl-ACP (n-C18:0ACP) [cytosol]. Fatty acyl ACP mitochondrial transport, no gene assigned.
- Cis-octadec-11-enoyl-[acyl-carrier protein] (n-C18:1) [mitochondria] -> Cis-octadec-11-enoyl-[acyl-carrier protein] (n-C18:1) [cytosol]. Fatty acyl ACP mitochondrial transport, no gene assigned.
- Octadecynoyl ACP n C182ACP [mitochondria] -> Octadecynoyl ACP n C182ACP [cytosol]. Fatty acyl ACP mitochondrial transport, no gene assigned.
- FAD [cytosol] + FMN [mitochondria] -> FAD [mitochondria] + FMN [cytosol]. FADFMN antiport, encoded by FLX1.
- Formate [mitochondria] -> Formate [cytosol]. Formate mitochondrial transport, no gene assigned.
- Farnesyl diphosphate [cytosol] <-> Farnesyl diphosphate [mitochondria]. Farnesyl diphosphate transport  mitochondrial, no gene assigned.
- Glycolaldehyde [cytosol] <-> Glycolaldehyde [mitochondria]. Glycoaldehyde mitochondrial transport, no gene assigned.
- L-Glutamate [cytosol] + Hydroxide ion [mitochondria] -> L-Glutamate [mitochondria] + Hydroxide ion [cytosol]. L glutamate transport into mitochondria via hydroxide ion antiport, no gene assigned.
- Hydroxide ion [mitochondria] + Phosphate [cytosol] <-> Hydroxide ion [cytosol] + Phosphate [mitochondria]. Phosphate transport via hydroxide ion symport  mitochondrial, encoded by PIC2.
- L-Glutamate [cytosol] -> L-Glutamate [mitochondria]. Glutamate transport  uniporter   mitochondrial, encoded by AGC1.
- Glycerol 3-phosphate [cytosol] -> Glycerol 3-phosphate [mitochondria]. Glycerol 3 phosphate shuttle, no gene assigned.
- Glycine [cytosol] + H+ [cytosol] <-> Glycine [mitochondria] + H+ [mitochondria]. Glycine mitochondrial transport via proton symport, no gene assigned.
- Guanosine [cytosol] + H+ [cytosol] <-> Guanosine [mitochondria] + H+ [mitochondria]. Guanosine mitochondrial transport via proton symport, no gene assigned.
- GDP [mitochondria] + GTP [cytosol] + H+ [cytosol] -> GDP [cytosol] + GTP [mitochondria] + H+ [mitochondria]. GTPGDP translocase  mitochondrial  electroneutral, encoded by GGC1.
- Guanine [cytosol] <-> Guanine [mitochondria]. Guanine mitochondrial transport via diffusion, no gene assigned.
- H2O [cytosol] <-> H2O [mitochondria]. H2O transport  mitochondrial, no gene assigned.
- All trans Hexaprenyl diphosphate [cytosol] <-> All trans Hexaprenyl diphosphate [mitochondria]. All trans hexaprenyl diphosphate transport  mitochondrial, no gene assigned.
- H+ [mitochondria] + L-Histidine [mitochondria] <-> H+ [cytosol] + L-Histidine [cytosol]. Histidine mitochondrial transport via proton symport, no gene assigned.
- Hydroxymethylglutaryl CoA [cytosol] <-> Hydroxymethylglutaryl CoA [mitochondria]. Hydroxymethylglutaryl CoA reversible mitochondrial transport, no gene assigned.
- Isoamyl alcohol [cytosol] <-> Isoamyl alcohol [mitochondria]. Isoamyl alcohol transport  mitochondrial, no gene assigned.
- Isobutyl alcohol [cytosol] <-> Isobutyl alcohol [mitochondria]. Isobutyl alcohol transport  mitochondrial, no gene assigned.
- Indole 3 acetaldehyde [cytosol] <-> Indole 3 acetaldehyde [mitochondria]. Indole 3 acetaldehyde mitochondrial transport via diffusion, no gene assigned.
- L-Isoleucine [mitochondria] -> L-Isoleucine [cytosol]. Isoleucine transport from mitochondria to cytosol, no gene assigned.
- Indole 3 acetate [cytosol] <-> Indole 3 acetate [mitochondria]. Indole 3 acetate mitochondrial transport via diffusion, no gene assigned.
- Indole 3 ethanol [cytosol] <-> Indole 3 ethanol [mitochondria]. Tryptophol transport  mitochondrial, no gene assigned.
- Isopentenyl diphosphate [cytosol] <-> Isopentenyl diphosphate [mitochondria]. Isopentenyl diphosphate transport  mitochondrial, no gene assigned.
- H+ [cytosol] + L-Lysine [cytosol] <-> H+ [mitochondria] + L-Lysine [mitochondria]. Lysine mitochondrial transport via proton symport, no gene assigned.
- H+ [cytosol] + L-Lactate [cytosol] <-> H+ [mitochondria] + L-Lactate [mitochondria]. L lactate transport  mitochondrial, no gene assigned.
- H+ [mitochondria] + L-Methionine [mitochondria] <-> H+ [cytosol] + L-Methionine [cytosol]. Methionine mitochondrial transport via proton symport, no gene assigned.
- Ammonium [cytosol] <-> Ammonium [mitochondria]. NH3 mitochondrial transport, no gene assigned.
- H+ [cytosol] + NMN [cytosol] <-> H+ [mitochondria] + NMN [mitochondria]. NMN mitochondrial transport via proton symport, no gene assigned.
- O2 [cytosol] <-> O2 [mitochondria]. O2 transport  diffusion, no gene assigned.
- H+ [cytosol] + Oxaloacetate [cytosol] <-> H+ [mitochondria] + Oxaloacetate [mitochondria]. Oxaloacetate transport  mitochondrial, encoded by OAC1.
- H+ [cytosol] + Ornithine [mitochondria] <-> H+ [mitochondria] + Ornithine [cytosol]. Ornithine mitochondrial transport via proton antiport, encoded by ORT1.
- 2-Oxoglutarate [mitochondria] + Oxaloglutarate [cytosol] <-> 2-Oxoglutarate [cytosol] + Oxaloglutarate [mitochondria]. 2 oxodicarboylate transporter  mitochondrial, encoded by ODC1 or ODC2.
- Phenylacetaldehyde [cytosol] <-> Phenylacetaldehyde [mitochondria]. Phenylacetaldehyde transport  mitochondrial, no gene assigned.
- Pantetheine 4'-phosphate [cytosol] <-> Pantetheine 4'-phosphate [mitochondria]. Panthetheine 4  phosphate reversible mitochondrial transport, no gene assigned.
- (R)-Pantoate [cytosol] <-> (R)-Pantoate [mitochondria]. Pantothenate mitochondrial transport, no gene assigned.
- Adenosine 3',5'-bisphosphate [cytosol] <-> Adenosine 3',5'-bisphosphate [mitochondria]. Adenosine 3  5  bisphosphate mitochondrial transport, no gene assigned.
- Phosphatidate yeast specific [cytosol] <-> Phosphatidate yeast specific [mitochondria]. Phosphatidate reversible transport  mitochondrial  yeast specific, no gene assigned.
- All trans Pentaprenyl diphosphate [cytosol] <-> All trans Pentaprenyl diphosphate [mitochondria]. All trans Pentaprenyl diphosphate transport  mitochondrial, no gene assigned.
- Phosphatidylethanolamine yeast specific [cytosol] <-> Phosphatidylethanolamine yeast specific [mitochondria]. Phosphatidylethanolamine mitochondrial transport  yeast specific, no gene assigned.
- H+ [mitochondria] + L-Phenylalanine [mitochondria] <-> H+ [cytosol] + L-Phenylalanine [cytosol]. Phenylalanine mitochondrial transport via proton symport, no gene assigned.
- H+ [cytosol] + Phosphate [cytosol] <-> H+ [mitochondria] + Phosphate [mitochondria]. Phosphate transporter  mitochondrial, encoded by MIR1.
- L-Proline [cytosol] <-> L-Proline [mitochondria]. L proline transport  mitochondrial, no gene assigned.
- 5-Phospho-alpha-D-ribose 1-diphosphate [cytosol] <-> 5-Phospho-alpha-D-ribose 1-diphosphate [mitochondria]. PRPP reversible transport  mitochondrial, no gene assigned.
- Phosphatidylserine yeast specific [cytosol] <-> Phosphatidylserine yeast specific [mitochondria]. Phosphatidylserine mitochondrial  transport  yeast specific, no gene assigned.
- Quinolinate [cytosol] <-> Quinolinate [mitochondria]. Quinolinate reversible mitochondrial transport, no gene assigned.
- Riboflavin [cytosol] <-> Riboflavin [mitochondria]. Riboflavin reversible mitochondrial transport, no gene assigned.
- H+ [cytosol] + L-Serine [cytosol] <-> H+ [mitochondria] + L-Serine [mitochondria]. Serine mitochondrial transport via proton symport, no gene assigned.
- Thiamine diphosphate [cytosol] -> Thiamine diphosphate [mitochondria]. Thiamine diphosphate transport  mitochondria, encoded by TPC1.
- H+ [cytosol] + L-Threonine [cytosol] <-> H+ [mitochondria] + L-Threonine [mitochondria]. Threonine mitochondrial transport via proton symport, no gene assigned.
- H+ [cytosol] + L-Tryptophan [cytosol] <-> H+ [mitochondria] + L-Tryptophan [mitochondria]. Tryptophan mitochondrial transport via proton symport, no gene assigned.
- H+ [cytosol] + L-Tyrosine [cytosol] <-> H+ [mitochondria] + L-Tyrosine [mitochondria]. Tyrosine mitochondrial transport via proton symport, no gene assigned.
- 2 H+ [cytosol] + UMP [mitochondria] + UTP [cytosol] -> 2 H+ [mitochondria] + UMP [cytosol] + UTP [mitochondria]. UTPUMP antiport, encoded by RIM2.
- H+ [cytosol] + L-Valine [cytosol] <-> H+ [mitochondria] + L-Valine [mitochondria]. Valine reversible mitochondrial transport via proton symport, no gene assigned.
- L-Aspartate [mitochondria] + L-Glutamate [cytosol] -> L-Aspartate [cytosol] + L-Glutamate [mitochondria]. Aspartate glutamate transporter, encoded by AGC1.
- L-Aspartate [cytosol] + H+ [cytosol] <-> L-Aspartate [mitochondria] + H+ [mitochondria]. Aspartate mitochondrial transport via proton symport, no gene assigned.
- Fe2+ [cytosol] -> Fe2+ [mitochondria]. Iron  II  uptake  mitochondrial, no gene assigned.
- Fe2+ [mitochondria] -> Fe2+ [cytosol]. Iron  II  transport, no gene assigned.
- FADH2 [mitochondria] + Fumarate [cytosol] -> FAD [mitochondria] + Succinate [cytosol]. Fumarate reductase  cytosolicmitochondrial (EC 1.3.5.1, 1.3.99.1), encoded by FRD1.
- Phosphate [mitochondria] + Succinate [cytosol] -> Phosphate [cytosol] + Succinate [mitochondria]. Succinate transport  mitochondrial, encoded by DIC1.
- Fumarate [mitochondria] + Succinate [cytosol] -> Fumarate [cytosol] + Succinate [mitochondria]. Succinate fumarate transport  mitochondrial, encoded by SFC1 or DIC1.